m9-EX_glc__D_e:10.0-EX_o2_e:0.0Context_Model (extrevaro/e-merlin): Tyrosine, Tryptophan, and Phenylalanine Metabolism
Organism: Escherichia coli str. K-12 substr. MG1655
19 reactions and 23 genes.
The model file names no subsystems; reactions are grouped by the subsystem or pathway that their identifiers have in BiGG, VMH, KEGG or MetaCyc, so a group may be only a fragment of its pathway.

1. 3-deoxy-D-arabino-heptulosonate 7-phosphate synthetase (DDPA), EC 2.5.1.54
   D-Erythrose 4-phosphate + H2O + Phosphoenolpyruvate -> 2-Dehydro-3-deoxy-D-arabino-heptonate 7-phosphate + Phosphate  (cytosol)
   Genes: aroG [b0754] or aroH [b1704] or aroF [b2601]

2. 3-dehydroquinate synthase (DHQS), EC 4.2.3.4
   2-Dehydro-3-deoxy-D-arabino-heptonate 7-phosphate -> 3-Dehydroquinate + Phosphate  (cytosol)
   Genes: aroB [b3389]

3. 3-dehydroquinate dehydratase, irreversible (DHQTi), EC 4.2.1.10
   3-Dehydroquinate -> 3-Dehydroshikimate + H2O  (cytosol)
   Genes: aroD [b1693]

4. Shikimate dehydrogenase (SHK3Dr), EC 1.1.1.25, 1.1.1.282
   3-Dehydroshikimate + H+ + NADPH <-> NADP+ + Shikimate  (cytosol)
   Genes: ydiB [b1692] or aroE [b3281]

5. Shikimate kinase (SHKK), EC 2.7.1.71
   ATP C10H12N5O13P3 + Shikimate -> ADP C10H12N5O10P2 + H+ + Shikimate 5-phosphate  (cytosol)
   Genes: aroL [b0388] or aroK [b3390]

6. 3-phosphoshikimate 1-carboxyvinyltransferase (PSCVT), EC 2.5.1.19
   Phosphoenolpyruvate + Shikimate 5-phosphate <-> 5-O-(1-Carboxyvinyl)-3-phosphoshikimate + Phosphate  (cytosol)
   Genes: aroA [b0908]

7. Chorismate synthase (CHORS), EC 4.2.3.5
   5-O-(1-Carboxyvinyl)-3-phosphoshikimate -> Chorismate + Phosphate  (cytosol)
   Genes: aroC [b2329]

8. Anthranilate synthase (ANS), EC 4.1.3.27
   Chorismate + L-Glutamine -> Anthranilate + L-Glutamate + H+ + Pyruvate  (cytosol)
   Genes: trpD [b1263] and trpE [b1264]

9. Acetyl-CoA:anthranilate acetyltransferase (ACANTHAT)
   Acetyl-CoA + Anthranilate -> N-Acetylanthranilate + CoA  (cytosol)
   Genes: nhoA [b1463]

10. Anthranilate phosphoribosyltransferase (ANPRT), EC 2.4.2.18
   Anthranilate + 5-Phospho-alpha-D-ribose 1-diphosphate -> Diphosphate + N-(5-Phospho-D-ribosyl)anthranilate  (cytosol)
   Genes: trpD [b1263]

11. Phosphoribosylanthranilate isomerase (irreversible) (PRAIi), EC 5.3.1.24
   N-(5-Phospho-D-ribosyl)anthranilate -> 1-(2-Carboxyphenylamino)-1-deoxy-D-ribulose 5-phosphate  (cytosol)
   Genes: trpC [b1262]

12. Indole-3-glycerol-phosphate synthase (IGPS), EC 4.1.1.48
   1-(2-Carboxyphenylamino)-1-deoxy-D-ribulose 5-phosphate + H+ -> C'-(3-Indolyl)-glycerol 3-phosphate + CO2 + H2O  (cytosol)
   Genes: trpC [b1262]

13. Tryptophan synthase (indoleglycerol phosphate) (TRPS1), EC 4.2.1.20
   C'-(3-Indolyl)-glycerol 3-phosphate + L-Serine -> Glyceraldehyde 3-phosphate + H2O + L-Tryptophan  (cytosol)
   Genes: trpA [b1260] and trpB [b1261]

14. Phenylalanine transaminase (PHETA1), EC 2.6.1.1, 2.6.1.5, 2.6.1.57
   2-Oxoglutarate + L-Phenylalanine <-> L-Glutamate + Phenylpyruvate  (cytosol)
   Genes: aspC [b0928] or ilvE [b3770] or tyrB [b4054]

15. Tyrosine transaminase (TYRTA), EC 2.6.1.1, 2.6.1.5, 2.6.1.57
   2-Oxoglutarate + L-Tyrosine <-> 3-(4-Hydroxyphenyl)pyruvate + L-Glutamate  (cytosol)
   Genes: aspC [b0928] or tyrB [b4054]

16. Chorismate mutase (CHORM), EC 5.4.99.5
   Chorismate -> Prephenate  (cytosol)
   Genes: pheA [b2599] or tyrA [b2600]

17. Prephenate dehydrogenase (PPND), EC 1.3.1.12
   NAD+ + Prephenate -> 3-(4-Hydroxyphenyl)pyruvate + CO2 + NADH  (cytosol)
   Genes: tyrA [b2600]

18. Prephenate dehydratase (PPNDH), EC 4.2.1.51, 4.2.1.91
   H+ + Prephenate -> CO2 + H2O + Phenylpyruvate  (cytosol)
   Genes: pheA [b2599]

19. Phospho-L-tyrosine phosphatase (periplasmic) (TYRPpp)
   H2O + Phosphotyrosine -> L-Tyrosine + Phosphate  (periplasm)
   Genes: aphA [b4055]